One subsystem of bin_143 (David-Lee86/min-com-choc), a genome-scale metabolic model of an organism or community that the file does not name: 3 reactions and 7 genes.

- a glycogen + H2O → a maltodextrin in the cytosol. RXN-4301, encoded by (bin_143_contig15_49452_50219_+) or (bin_143_contig15_50765_51184_+) or (bin_143_contig15_51288_51590_+) or (bin_143_contig15_50258_50617_+).
- a maltodextrin → a maltooligosyl-trehalose in the cytosol. (1->4)-alpha-D-glucan 1-alpha-D-glucosylmutase, encoded by (bin_143_contig15_40960_42384_-) or (bin_143_contig15_42845_43555_-).
- a maltooligosyl-trehalose + H2O → a maltodextrin + α,α-trehalose in the cytosol. 4-alpha-D-[(1->4)-alpha-D-glucano]trehalose glucanohydrolase (trehalose-producing), encoded by bin_143_contig15_43552_45309_-.

Genes: bin_143_contig15_49452_50219_+, bin_143_contig15_50765_51184_+, bin_143_contig15_51288_51590_+, bin_143_contig15_50258_50617_+, bin_143_contig15_43552_45309_-, bin_143_contig15_40960_42384_-, bin_143_contig15_42845_43555_-

Subsystem: trehalose biosynthesis V